iTgo2020_krishnan (maureencarey/paradigm), a genome-scale metabolic model of Toxoplasma gondii ME49: subsystems with one or two reactions

ATP-dependent transporter
- H2O + ATP → ADP + Orthophosphate + H+ in the cytosol. ATP phosphohydrolase (EC 3.6.1.3, 3.6.1.5, 3.6.1.8, 3.6.3.1), encoded by CDC48CY [TGME49_273090] and TGME49_277500 and TGME49_236970 and TGME49_273870 and SANT [TGME49_321440] and TGME49_278870.

Ascorbate and aldarate metabolism
- NAD+ + 2 Ascorbate ⇌ NADH + H+ + 2 Monodehydroascorbate in the cytosol. NADH:monodehydroascorbate oxidoreductase (EC 1.6.5.4), encoded by TGME49_255890.

Amino acid conjugation pathway
- ATP + CoA + FattyAcid → Diphosphate + AMP + Acyl-CoA in the cytosol. Carboxylic acid:CoA ligase (AMP-forming), no gene assigned.

Streptomycin biosynthesis
- H2O + 1D-myo-Inositol 3-phosphate → Orthophosphate + H+ + myo-Inositol in the cytosol. 1D-myo-Inositol 3-phosphate phosphohydrolase (EC 3.1.3.25), encoded by TGME49_222970.

Butanoate metabolism
- ATP + CoA + H+ + Acetoacetate → Diphosphate + AMP + Acetoacetyl-CoA in the cytosol. Acetoacetate:CoA ligase (AMP-forming) (EC 6.2.1.16), encoded by TGME49_219230.

Phosphatidylglycerol metabolism
- H2O + Phosphatidylglycerophosphate ⇌ Orthophosphate + Phosphatidylglycerol in the cytosol. Phosphatidylglycerophosphate phosphohydrolase, no gene assigned.
- H2O + Phosphatidylglycerophosphate ⇌ Orthophosphate + Phosphatidylglycerol in the endoplasmic reticulum. Phosphatidylglycerophosphate phosphohydrolase, no gene assigned.

PABA (Vitamin B10) metabolism
- 4-Aminobenzoate + 2-Amino-7,8-dihydro-4-hydroxy-6-(diphosphooxymethyl)pteridine → Diphosphate + Dihydropteroate in the cytosol. 2-amino-4-hydroxy-6-hydroxymethyl-7,8-dihydropteridine-diphosphate:4-aminobenzoate 2-amino-4-hydroxydihydropteridine-6-methenyltransferase (EC 2.5.1.15), encoded by TGME49_259550.

Biosynthesis of ansamycins
- D-Ribose 5-phosphate + Aminofructose 6-phosphate ⇌ Sedoheptulose 7-phosphate + Iminoerythrose 4-phosphate in the cytosol. sedoheptulose-7-phosphate:D-glyceraldehyde-3-phosphate glycolaldehydetransferase; (EC 2.2.1.1), encoded by TGME49_318310.

Tropane, piperidine and pyridine alkaloid biosynthesis
- H2O + Ecgonine methyl ester → H+ + Methanol + Ecgonine in the cytosol. rxn04560 (EC 3.1.1.-), encoded by TGME49_238200 or TGME49_250360.
- ATP + CoA + Pseudoecgonine → Diphosphate + AMP + Pseudoecgonyl-CoA in the cytosol. rxn04562 (EC 6.2.1.-), encoded by TGME49_236980.

Naphthalene degradation
- NAD+ + 1-Hydroxymethylnaphthalene ⇌ NADH + H+ + 1-Naphthaldehyde in the cytosol. 1-hydroxymethylnaphthalene:NAD+ oxidoreductase (EC 1.1.1.1), encoded by TGME49_311780.
- NAD+ + (2-Naphthyl)methanol ⇌ NADH + H+ + 2-Naphthaldehyde in the cytosol. (2-naphthyl)methanol:NAD+ oxidoreductase (EC 1.1.1.1), encoded by TGME49_311780.

Linoleic acid metabolism
- H2O + Linoleoylphosphatidylcholine ⇌ Linoleate + 1-Acyl-sn-glycero-3-phosphocholine in the cytosol. phosphatidylcholine 2-acylhydrolase (EC 3.1.1.4), encoded by TGME49_212130.

Metabolism of xenobiotics by cytochrome P450
- NAD+ + Chloral hydrate → NADH + 2 H+ + Trichloroacetate in the cytosol. Chloral:NAD(P)+ oxidoreductase (EC 1.2.1.5), encoded by TGME49_222160.
- NADH + H+ + Chloral hydrate → H2O + NAD+ + Trichloroethanol in the cytosol. trichloroethanol:NAD+ oxidoreductase (EC 1.1.1.1), encoded by TGME49_311780.

Bisphenol degradation
- H2O + 4-Hydroxyphenyl-4-hydroxybenzoate ⇌ H+ + 4-Hydroxybenzoate + Hydroquinone in the cytosol. R09105 (EC 3.1.1.-), encoded by TGME49_238200 or TGME49_250360.

Carbon fixation pathways in prokaryotes
- ATP + CoA + H+ + 4-Hydroxybutanoic acid → Diphosphate + AMP + 4-Hydroxybutyryl-CoA in the cytosol. 4-hydroxybutyrate:CoA ligase (AMP-forming) (EC 6.2.1.-), encoded by TGME49_266640.
- ATP + CoA + H+ + 3-Hydroxypropanoate → Diphosphate + AMP + 3-Hydroxypropionyl-CoA in the cytosol. 3-hydroxypropionate:CoA ligase (AMP-forming) (EC 6.2.1.36), encoded by TGME49_266640.

Lipid biosyntesis (peroxisome)
- 2 NADPH + 2 H+ + Long-chain acyl-CoA ⇌ 2 NADP+ + CoA + 1-Butanol in the cytosol. long-chain-primary-alcohol:NADP+ oxidoreductase (CoA-acylating) (EC 1.2.1.-), encoded by TGME49_203580.

Modification of amino acids (Histidine to Dipthamide)
- 3 S-Adenosyl-L-methionine + Peptide 2-(3-carboxy-3-aminopropyl)-L-histidine ⇌ 3 S-Adenosyl-L-homocysteine + Peptide diphthine in the cytosol. S-adenosyl-L-methionine:2-(3-carboxy-3-aminopropyl)-L-histidine-[translation elongation factor 2] methyltransferase (EC 2.1.1.98), encoded by TGME49_249920.

Benzoate degradation
- Acetyl-CoA + Succinyl-CoA ⇌ CoA + 3-Oxoadipyl-CoA in the mitochondria. Succinyl-CoA:acetyl-CoA C-acyltransferase; (EC 2.3.1.16, 2.3.1.174, 2.3.1.-), encoded by TGME49_273740 or TGME49_301120.
- NADP+ + (S)-3-Hydroxybutanoyl-CoA ⇌ NADPH + H+ + Acetoacetyl-CoA in the mitochondria. (S)-3-Hydroxybutanoyl-CoA:NADP+ oxidoreductase (EC 1.1.1.157), encoded by TGME49_232090.

Synthesis and degradation of ketone bodies
- (S)-3-Hydroxy-3-methylglutaryl-CoA ⇌ Acetyl-CoA + Acetoacetate in the mitochondria. (S)-3-hydroxy-3-methylglutaryl-CoA acetoacetate-lyase (acetyl-CoA-forming) (EC 4.1.3.4), encoded by TGME49_204460.

C5-Branched dibasic acid metabolism
- ATP + CoA + Itaconate ⇌ ADP + Orthophosphate + Itaconyl-CoA in the mitochondria. Itaconate:CoA ligase (ADP-forming) (EC 6.2.1.5), encoded by SCSA [TGME49_290600].

Chlorocyclohexane and chlorobenzene degradation
- NADH + Oxygen + H+ + Benzene → NAD+ + cis-1,2-Dihydrobenzene-1,2-diol in the mitochondria. benzene,NADH:oxygene 1,2-oxidoreductase (EC 1.14.12.3), encoded by TGME49_207620.

Toluene degradation
- NADH + Oxygen + H+ + Toluene → NAD+ + Toluene-cis-dihydrodiol in the mitochondria. toluene,NADH:oxygen oxidoreductase (1,2-hydroxylating) (EC 1.14.12.11), encoded by TGME49_207620.

Xylene degradation
- NADH + Oxygen + H+ + p-Cumate → NAD+ + cis-2,3-Dihydroxy-2,3-dihydro-p-cumate in the mitochondria. rxn03561 (EC 1.14.12.-), encoded by TGME49_207620.

Ethylbenzene degradation
- NADH + Oxygen + H+ + Ethylbenzene → NAD+ + cis-1,2-Dihydro-3-ethylcatechol in the mitochondria. rxn03740 (EC 1.14.12.-), encoded by TGME49_207620.

Tetracycline biosynthesis
- ATP + Acetyl-CoA + HCO3- ⇌ ADP + Orthophosphate + H+ + Malonyl-CoA in the apicoplast. Acetyl-CoA:carbon-dioxide ligase (ADP-forming) (EC 6.4.1.2), encoded by ACC1 [TGME49_221320].

Biosynthesis of secondary metabolites
- NAD+ + CoA + 2-Oxoglutarate → NADH + CO2 + Succinyl-CoA in the apicoplast. 2-Oxoglutarate dehydrogenase complex (EC 1.2.4.2, 1.8.1.4, 2.3.1.61), encoded by PDHE3I [TGME49_305980].

Transport from a to c
- Isopentenyl diphosphate [apicoplast] ⇌ Isopentenyl diphosphate [cytosol]. T_a_to_c_C00129_a, no gene assigned.
- Dimethylallyl diphosphate [apicoplast] ⇌ Dimethylallyl diphosphate [cytosol]. T_a_to_c_C00235_a, no gene assigned.